Central Metabolism in an organism or community that the file does not name
Subsystem of E3M18 (sirno/niche_expansion_data), a genome-scale metabolic model of an organism or community that the file does not name. It holds 5 reactions and 10 genes.
The model file names no subsystems; reactions are grouped by the subsystem or pathway that their identifiers have in BiGG, VMH, KEGG or MetaCyc, so a group may be only a fragment of its pathway.

1. Isobutyryl-CoA mutase (IBTMr), EC 5.4.99.13
   Butanoyl-CoA <-> Isobutyryl-CoA  (cytosol)
   Genes: SEED_fig_6666666_289143_peg_2968

2. Inositol 2-dehydrogenase (INS2D), EC 1.1.1.18
   Myo-Inositol + Nicotinamide adenine dinucleotide -> H+ + Nicotinamide adenine dinucleotide - reduced + 2-Inosose  (cytosol)
   Genes: SEED_fig_6666666_289143_peg_101 or SEED_fig_6666666_289143_peg_4349 or SEED_fig_6666666_289143_peg_57

3. 3-oxoacid CoA-transferase (Succinyl-CoA: acetoacetate) (OCOAT1), EC 2.8.3.5
   Acetoacetate + Succinyl-CoA -> Acetoacetyl-CoA + Succinate  (cytosol)
   Genes: SEED_fig_6666666_289143_peg_3473 or SEED_fig_6666666_289143_peg_3475 or (SEED_fig_6666666_289143_peg_3473 and SEED_fig_6666666_289143_peg_3475)

4. Fumarate reductase / succinate dehydrogenase (irreversible) (periplasmic, membrane potential dissipating) (FRD2rpp)
   Menaquinone 8 [cytosol] + Succinate [cytosol] + 2 H+ [periplasm] -> Fumarate [cytosol] + 2 H+ [cytosol] + Menaquinol 8 [cytosol]
   Genes: SEED_fig_6666666_289143_peg_3479 and SEED_fig_6666666_289143_peg_3480 and SEED_fig_6666666_289143_peg_3481

5. Pyruvate synthase (POR)
   Coenzyme A + Pyruvate + Ferredoxin (oxidized form 4:2) -> Acetyl-CoA + CO2 + H+ + Ferredoxin (reduced form 4:2)  (cytosol)
   Genes: SEED_fig_6666666_289143_peg_3255

Genes: SEED_fig_6666666_289143_peg_3479, SEED_fig_6666666_289143_peg_3480, SEED_fig_6666666_289143_peg_3481, SEED_fig_6666666_289143_peg_2968, SEED_fig_6666666_289143_peg_101, SEED_fig_6666666_289143_peg_4349, SEED_fig_6666666_289143_peg_57, SEED_fig_6666666_289143_peg_3473, SEED_fig_6666666_289143_peg_3475, SEED_fig_6666666_289143_peg_3255